A KEGG organism pathway
Organism: Allobosea sp. F3-2 (Prokaryotes > Bacteria > Alphaproteobacteria > Allobosea)
Projected from a reference pathway through KEGG orthologs, so not all of it need apply to this organism.

Genes
  nth (FQV39_19025): endonuclease III [K10773; EC 3.2.2.-, 4.2.99.18]
  FQV39_21435: uracil-DNA glycosylase [K03648; EC 3.2.2.27]
  mutY (FQV39_12175): A/G-specific adenine glycosylase [K03575; EC 3.2.2.31]
  mutM (FQV39_18490): bifunctional DNA-formamidopyrimidine glycosylase/DNA-(apurinic or apyrimidinic site) lyase [K10563; EC 3.2.2.23, 4.2.99.18]
  FQV39_20090: DNA-3-methyladenine glycosylase 2 family protein [K01247; EC 3.2.2.21]
  FQV39_26100: DNA-3-methyladenine glycosylase I [K01246; EC 3.2.2.20]
  FQV39_12875: mismatch-specific DNA-glycosylase [K03649; EC 3.2.2.28]
  FQV39_12125: uracil-DNA glycosylase [K21929; EC 3.2.2.27]
  xth (FQV39_03600): exodeoxyribonuclease III [K01142; EC 3.1.11.2]
  xth (FQV39_19795): exodeoxyribonuclease III [K01142; EC 3.1.11.2]
  xth (FQV39_27885): exodeoxyribonuclease III [K01142; EC 3.1.11.2]
  polA (FQV39_18780): DNA polymerase I [K02335; EC 2.7.7.7]
  recJ (FQV39_08225): single-stranded-DNA-specific exonuclease RecJ [K07462; EC 3.1.-.-]
  ligA (FQV39_28190): NAD-dependent DNA ligase LigA [K01972; EC 6.5.1.2]

Name of this pathway: Base excision repair - Allobosea sp. F3-2
KEGG pathway bof03410
Class: Genetic Information Processing > Replication and repair
